# Metabolic pathways - Janthinobacterium agaricidamnosum (part 3 of 8)
KEGG pathway jag01100
Organism: Janthinobacterium agaricidamnosum (Prokaryotes > Bacteria > Betaproteobacteria > Janthinobacterium)
Derived from the reference map by orthology, which does not show that the pathway is active here.

## Biotin biosynthesis, pimeloyl-ACP/CoA => biotin (module M00123, complete in this genome)
(4) 7,8-Diaminononanoate <=> Dethiobiotin. ATP + 7,8-Diaminononanoate + CO2 <=> ADP + Orthophosphate + Dethiobiotin (R03182, EC 6.3.3.3). Catalysed by dethiobiotin synthetase: bioD (GJA_10).
(5) Dethiobiotin <=> Biotin. Dethiobiotin + Sulfur donor + 2 S-Adenosyl-L-methionine + 2 e- + 2 H+ <=> Biotin + 2 L-Methionine + 2 5'-Deoxyadenosine (R01078, EC 2.8.1.6). Catalysed by biotin synthase: bioB (GJA_9).

## Arginine succinyltransferase pathway, arginine => glutamate (module M00879, complete in this genome)
(1) L-Arginine <=> N2-Succinyl-L-arginine. Succinyl-CoA + L-Arginine <=> CoA + N2-Succinyl-L-arginine (R00832, EC 2.3.1.109). Catalysed by arginine N-succinyltransferase: astA (GJA_308), astA (GJA_309).
(2) N2-Succinyl-L-arginine <=> N2-Succinyl-L-ornithine. N2-Succinyl-L-arginine + 2 H2O <=> N2-Succinyl-L-ornithine + CO2 + 2 Ammonia (R04189, EC 3.5.3.23). Catalysed by succinylarginine dihydrolase: astB (GJA_311).
(3) N2-Succinyl-L-ornithine <=> N-Succinyl-L-glutamate 5-semialdehyde. N2-Succinyl-L-ornithine + 2-Oxoglutarate <=> N-Succinyl-L-glutamate 5-semialdehyde + L-Glutamate (R04217, EC 2.6.1.81). Catalysed by succinylornithine aminotransferase: astC (GJA_307).
(4) N-Succinyl-L-glutamate 5-semialdehyde <=> N-Succinyl-L-glutamate. N-Succinyl-L-glutamate 5-semialdehyde + NAD+ + H2O <=> N-Succinyl-L-glutamate + NADH + H+ (R05049, EC 1.2.1.71). Catalysed by succinylglutamic semialdehyde dehydrogenase: astD (GJA_310).
(5) N-Succinyl-L-glutamate <=> L-Glutamate. N-Succinyl-L-glutamate + H2O <=> L-Glutamate + Succinate (R00411, EC 3.5.1.96). Catalysed by succinylglutamate desuccinylase: astE (GJA_313).

## Molybdenum cofactor biosynthesis, GTP => molybdenum cofactor (module M00880, complete in this genome)
(1) GTP <=> (8S)-3',8-Cyclo-7,8-dihydroguanosine 5'-triphosphate. GTP + S-Adenosyl-L-methionine + Reduced acceptor <=> (8S)-3',8-Cyclo-7,8-dihydroguanosine 5'-triphosphate + 5'-Deoxyadenosine + L-Methionine + Acceptor (R09394, EC 4.1.99.22). Catalysed by GTP 3',8-cyclase: moaA (GJA_1201).
(2) (8S)-3',8-Cyclo-7,8-dihydroguanosine 5'-triphosphate <=> Precursor Z. (8S)-3',8-Cyclo-7,8-dihydroguanosine 5'-triphosphate + H2O <=> Precursor Z + Diphosphate (R11372, EC 4.6.1.17). Catalysed by cyclic pyranopterin monophosphate synthase: moaC (GJA_519).
(3) Precursor Z <=> Molybdopterin. Precursor Z + 2 Thiocarboxy-[sulfur-carrier protein] <=> Molybdopterin + 2 Sulfur-carrier protein (R09395, EC 2.8.1.12). Catalysed by molybdopterin synthase catalytic subunit: GJA_1579.
(4) Molybdopterin <=> Adenylated molybdopterin. ATP + Molybdopterin <=> Diphosphate + Adenylated molybdopterin (R09726, EC 2.7.7.75). Catalysed by molybdopterin adenylyltransferase: mog (GJA_629).
(5) Adenylated molybdopterin <=> Molybdoenzyme molybdenum cofactor. Adenylated molybdopterin + Molybdate <=> Molybdoenzyme molybdenum cofactor + AMP + H2O (R09735, EC 2.10.1.1). Catalysed by molybdopterin molybdotransferase: GJA_1200, GJA_2373.

## Methionine degradation (module M00035, complete in this genome)
(1) L-Methionine <=> S-Adenosyl-L-methionine. Orthophosphate + Diphosphate + S-Adenosyl-L-methionine <=> ATP + L-Methionine + H2O (R00177, EC 2.5.1.6). Catalysed by S-adenosylmethionine synthetase: metK (GJA_5035).
(2) S-Adenosyl-L-methionine <=> S-Adenosyl-L-homocysteine. S-Adenosyl-L-methionine + DNA cytosine <=> S-Adenosyl-L-homocysteine + 5-Methylcytosine in DNA (R04858, EC 2.1.1.37). Catalysed by DNA (cytosine-5)-methyltransferase 1: dcm (GJA_4256).
(3) S-Adenosyl-L-homocysteine <=> L-Homocysteine. S-Adenosyl-L-homocysteine + H2O <=> Adenosine + L-Homocysteine (R00192, EC 3.13.2.1). Catalysed by adenosylhomocysteinase: ahcY (GJA_5034).
(4) L-Serine + L-Homocysteine <=> L-Cystathionine. L-Serine + L-Homocysteine <=> L-Cystathionine + H2O (R01290, EC 4.2.1.22). Catalysed by cystathionine beta-synthase: GJA_2053.

## Adenine ribonucleotide biosynthesis, IMP => ADP,ATP (module M00049, complete in this genome)
(1) IMP <=> N6-(1,2-Dicarboxyethyl)-AMP. GTP + IMP + L-Aspartate <=> GDP + Orthophosphate + N6-(1,2-Dicarboxyethyl)-AMP (R01135, EC 6.3.4.4). Catalysed by adenylosuccinate synthase: purA (GJA_3449).
(2) N6-(1,2-Dicarboxyethyl)-AMP <=> AMP. N6-(1,2-Dicarboxyethyl)-AMP <=> Fumarate + AMP (R01083, EC 4.3.2.2). Catalysed by adenylosuccinate lyase: purB.
(3) AMP <=> ADP. ATP + AMP <=> 2 ADP (R00127, EC 2.7.4.3). Catalysed by adenylate kinase: adk (GJA_4027).
(4) ADP <=> ATP. ATP + NDP <=> ADP + Nucleoside triphosphate (R00331, EC 2.7.4.6). Catalysed by nucleoside-diphosphate kinase: GJA_3464.

## CMP-KDO biosynthesis, ribulose-5P => CMP-KDO (module M00063, complete in this genome)
(1) D-Ribulose 5-phosphate <=> D-Arabinose 5-phosphate. D-Arabinose 5-phosphate <=> D-Ribulose 5-phosphate (R01530, EC 5.3.1.13). Catalysed by arabinose-5-phosphate isomerase: GJA_4870.
(2) D-Arabinose 5-phosphate <=> 3-Deoxy-D-manno-octulosonate 8-phosphate. 3-Deoxy-D-manno-octulosonate 8-phosphate + Orthophosphate <=> Phosphoenolpyruvate + D-Arabinose 5-phosphate + H2O (R03254, EC 2.5.1.55). Catalysed by 2-dehydro-3-deoxyphosphooctonate aldolase (KDO 8-P synthase): kdsA (GJA_1300).
(3) 3-Deoxy-D-manno-octulosonate 8-phosphate <=> 3-Deoxy-D-manno-octulosonate. 3-Deoxy-D-manno-octulosonate 8-phosphate + H2O <=> 3-Deoxy-D-manno-octulosonate + Orthophosphate (R03350, EC 3.1.3.45). Catalysed by 3-deoxy-D-manno-octulosonate 8-phosphate phosphatase (KDO 8-P phosphatase): GJA_4869.
(4) 3-Deoxy-D-manno-octulosonate <=> CMP-3-deoxy-D-manno-octulosonate. CTP + 3-Deoxy-D-manno-octulosonate <=> Diphosphate + CMP-3-deoxy-D-manno-octulosonate (R03351, EC 2.7.7.38). Catalysed by 3-deoxy-manno-octulosonate cytidylyltransferase (CMP-KDO synthetase): kdsB (GJA_4028).

## Entner-Doudoroff pathway, glucose-6P => glyceraldehyde-3P + pyruvate (module M00008, complete in this genome)
(1) beta-D-Glucose 6-phosphate <=> D-Glucono-1,5-lactone 6-phosphate. beta-D-Glucose 6-phosphate + NADP+ <=> D-Glucono-1,5-lactone 6-phosphate + NADPH + H+ (R02736, EC 1.1.1.363, 1.1.1.49). Catalysed by glucose-6-phosphate 1-dehydrogenase: zwf (GJA_1284).
(2) D-Glucono-1,5-lactone 6-phosphate <=> 6-Phospho-D-gluconate. D-Glucono-1,5-lactone 6-phosphate + H2O <=> 6-Phospho-D-gluconate (R02035, EC 3.1.1.31). Catalysed by 6-phosphogluconolactonase: GJA_3569.
(3) 6-Phospho-D-gluconate <=> 2-Dehydro-3-deoxy-6-phospho-D-gluconate. 6-Phospho-D-gluconate <=> 2-Dehydro-3-deoxy-6-phospho-D-gluconate + H2O (R02036, EC 4.2.1.12). Catalysed by phosphogluconate dehydratase: edd (GJA_1289).
(4) 2-Dehydro-3-deoxy-6-phospho-D-gluconate <=> D-Glyceraldehyde 3-phosphate + Pyruvate (R05605, EC 4.1.2.14). Catalysed by 2-dehydro-3-deoxyphosphogluconate aldolase / (4S)-4-hydroxy-2-oxoglutarate aldolase: eda (GJA_1290).

## Assimilatory sulfate reduction, sulfate => H2S (module M00176, complete in this genome)
(1) Sulfate <=> Adenylyl sulfate. ATP + Sulfate <=> Diphosphate + Adenylyl sulfate (R00529, EC 2.7.7.4). Catalysed by sulfate adenylyltransferase subunit 1: cysN (GJA_3931); sulfate adenylyltransferase subunit 2: cysD (GJA_3930).
(2) Adenylyl sulfate <=> 3'-Phosphoadenylyl sulfate. ATP + Adenylyl sulfate <=> ADP + 3'-Phosphoadenylyl sulfate (R00509, EC 2.7.1.25). Catalysed by adenylylsulfate kinase: cysC (GJA_2960).
(3) 3'-Phosphoadenylyl sulfate <=> Sulfite. Thioredoxin + 3'-Phosphoadenylyl sulfate <=> Thioredoxin disulfide + Sulfite + Adenosine 3',5'-bisphosphate (R02021, EC 1.8.4.8). Catalysed by phosphoadenosine phosphosulfate reductase: cysH (GJA_3929).
(4) Sulfite <=> Hydrogen sulfide. Hydrogen sulfide + 3 NADP+ + 3 H2O <=> Sulfite + 3 NADPH + 3 H+ (R00858, EC 1.8.1.2). Catalysed by sulfite reductase (NADPH) flavoprotein alpha-component: GJA_3023, GJA_3638; sulfite reductase (NADPH) hemoprotein beta-component: GJA_3927.

## Glycine cleavage system (module M00621, complete in this genome)
(1) Glycine + Lipoylprotein <=> [Protein]-S8-aminomethyldihydrolipoyllysine + CO2 (R03425, EC 1.4.4.2). Catalysed by glycine cleavage system P protein (glycine dehydrogenase): gcvP (GJA_2822).
(2) [Protein]-S8-aminomethyldihydrolipoyllysine + Tetrahydrofolate <=> Dihydrolipoylprotein + 5,10-Methylenetetrahydrofolate + Ammonia (R04125, EC 2.1.2.10). Catalysed by glycine cleavage system T protein (aminomethyltransferase): gcvT (GJA_2820).
(3) Dihydrolipoylprotein <=> Lipoylprotein. Dihydrolipoylprotein + NAD+ <=> Lipoylprotein + NADH + H+ (R03815, EC 1.8.1.4). Catalysed by dihydrolipoyl dehydrogenase: lpdA, GJA_92.
(4) From the substrate of step 2: Glycine + Tetrahydrofolate <=> Ammonia + 5,10-Methylenetetrahydrofolate. Glycine + Tetrahydrofolate + NAD+ <=> 5,10-Methylenetetrahydrofolate + Ammonia + CO2 + NADH + H+ (R01221, EC 1.4.1.27). Catalysed by glycine cleavage system P protein (glycine dehydrogenase): gcvP; dihydrolipoyl dehydrogenase: lpdA, GJA_92; glycine cleavage system T protein (aminomethyltransferase): gcvT; glycine cleavage system H protein: gcvH (GJA_2821).

## Galactose degradation, Leloir pathway, galactose => alpha-D-glucose-1P (module M00632, complete in this genome)
(1) D-Galactose <=> alpha-D-Galactose (R10619, EC 5.1.3.3). Catalysed by aldose 1-epimerase: mro (GJA_5129).
(2) alpha-D-Galactose <=> alpha-D-Galactose 1-phosphate. ATP + alpha-D-Galactose <=> ADP + alpha-D-Galactose 1-phosphate (R01092, EC 2.7.1.6). Catalysed by galactokinase: galK (GJA_4232).
(3) alpha-D-Galactose 1-phosphate + UDP-glucose <=> UDP-alpha-D-galactose + D-Glucose 1-phosphate. UDP-glucose + alpha-D-Galactose 1-phosphate <=> D-Glucose 1-phosphate + UDP-alpha-D-galactose (R00955, EC 2.7.7.12). Catalysed by UDPglucose--hexose-1-phosphate uridylyltransferase: galT (GJA_4234).
(4) UDP-alpha-D-galactose <=> UDP-glucose. UDP-glucose <=> UDP-alpha-D-galactose (R00291, EC 5.1.3.2). Catalysed by UDP-glucose 4-epimerase: galE (GJA_3984).

## Leucine biosynthesis, 2-oxoisovalerate => 2-oxoisocaproate (module M00432, complete in this genome)
(1) 3-Methyl-2-oxobutanoic acid + Acetyl-CoA <=> alpha-Isopropylmalate. alpha-Isopropylmalate + CoA <=> Acetyl-CoA + 3-Methyl-2-oxobutanoic acid + H2O (R01213, EC 2.3.3.13). Catalysed by 2-isopropylmalate synthase: leuA (GJA_3208).
(2) alpha-Isopropylmalate => (2R,3S)-3-Isopropylmalate. alpha-Isopropylmalate <=> 2-Isopropylmaleate + H2O (R03968, EC 4.2.1.33). Catalysed by 3-isopropylmalate/(R)-2-methylmalate dehydratase large subunit: leuC (GJA_2339), leuC (GJA_3624); 3-isopropylmalate/(R)-2-methylmalate dehydratase small subunit: leuD (GJA_2338), leuD (GJA_3622). Then: (2R,3S)-3-Isopropylmalate <=> 2-Isopropylmaleate + H2O (R04001, EC 4.2.1.33). Catalysed by 3-isopropylmalate/(R)-2-methylmalate dehydratase large subunit: leuC; 3-isopropylmalate/(R)-2-methylmalate dehydratase small subunit: leuD.
(3) (2R,3S)-3-Isopropylmalate <=> 4-Methyl-2-oxopentanoate. (2R,3S)-3-Isopropylmalate + NAD+ <=> (2S)-2-Isopropyl-3-oxosuccinate + NADH + H+ (R04426, EC 1.1.1.85). Catalysed by 3-isopropylmalate dehydrogenase: leuB (GJA_3621). Then: 4-Methyl-2-oxopentanoate + CO2 <=> (2S)-2-Isopropyl-3-oxosuccinate (R01652). Non-enzymatic.

## Fatty acid biosynthesis, initiation (module M00082, complete in this genome)
(1) Acetyl-CoA <=> Malonyl-CoA. ATP + Acetyl-CoA + HCO3- <=> ADP + Orthophosphate + Malonyl-CoA (R00742, EC 6.4.1.2). Catalysed by acetyl-CoA carboxylase, biotin carboxylase subunit: accC (GJA_747); acetyl-CoA carboxylase carboxyl transferase subunit alpha: accA (GJA_3106); acetyl-CoA carboxylase carboxyl transferase subunit beta: accD (GJA_3608); acetyl-CoA carboxylase biotin carboxyl carrier protein: accB (GJA_748).
(2) Malonyl-CoA <=> Malonyl-[acyl-carrier protein]. Malonyl-CoA + Acyl-carrier protein <=> CoA + Malonyl-[acyl-carrier protein] (R01626, EC 2.3.1.39). Catalysed by [acyl-carrier-protein] S-malonyltransferase: fabD (GJA_1615).
(3) From the substrate of step 1: Acetyl-CoA <=> Acetyl-[acyl-carrier protein]. Reaction R01624. No gene is listed for this step.
(4) Acetyl-[acyl-carrier protein] + Malonyl-[acyl-carrier protein] <=> Acetoacetyl-[acp]. Reaction R04355 (fabF), as in step 1 of module M00083.
* Alternative to steps 3-4: Acetyl-CoA + Malonyl-[acyl-carrier protein] <=> Acetoacetyl-[acp]. Acetyl-CoA + Malonyl-[acyl-carrier protein] <=> Acetoacetyl-[acp] + CoA + CO2 (R10707, EC 2.3.1.180). Catalysed by 3-oxoacyl-[acyl-carrier-protein] synthase III: fabH (GJA_1614), fabH (GJA_1943), fabH (GJA_1945).

## dTDP-L-Rha biosynthesis, Glc-1P => dTDP-L-Rha (module M00793, complete in this genome)
(1) D-Glucose 1-phosphate <=> dTDP-glucose. dTTP + D-Glucose 1-phosphate <=> Diphosphate + dTDP-glucose (R02328, EC 2.7.7.24). Catalysed by glucose-1-phosphate thymidylyltransferase: rfbA (GJA_927).
(2) dTDP-glucose <=> dTDP-4-oxo-6-deoxy-D-glucose. dTDP-glucose <=> dTDP-4-oxo-6-deoxy-D-glucose + H2O (R06513, EC 4.2.1.46). Catalysed by dTDP-glucose 4,6-dehydratase: rfbB (GJA_926).
(3) dTDP-4-oxo-6-deoxy-D-glucose <=> dTDP-4-dehydro-beta-L-rhamnose (R06514, EC 5.1.3.13). Catalysed by dTDP-4-dehydrorhamnose 3,5-epimerase: rfbC (GJA_928).
(4) dTDP-4-dehydro-beta-L-rhamnose <=> dTDP-L-rhamnose. dTDP-L-rhamnose + NADP+ <=> dTDP-4-dehydro-beta-L-rhamnose + NADPH + H+ (R02777, EC 1.1.1.133). Catalysed by dTDP-4-dehydrorhamnose reductase: rfbD (GJA_929).

## Lipoic acid biosynthesis, plants and bacteria, octanoyl-ACP => dihydrolipoyl-E2/H (module M00881, complete in this genome)
(1) Octanoyl-[acp] <=> [Lipoyl-carrier protein E2]-N6-octanoyl-L-lysine. Octanoyl-[acp] + Lipoyl-carrier protein E2 <=> [Lipoyl-carrier protein E2]-N6-octanoyl-L-lysine + Acyl-carrier protein (R12427, EC 2.3.1.181). Catalysed by lipoyl(octanoyl) transferase: lipB (GJA_5453).
(2) [Lipoyl-carrier protein E2]-N6-octanoyl-L-lysine <=> Enzyme N6-(dihydrolipoyl)lysine. [Lipoyl-carrier protein E2]-N6-octanoyl-L-lysine + [Fe-S] cluster scaffold protein carrying a [4Fe-4S]2+ cluster + 2 S-Adenosyl-L-methionine + 2 Reduced [2Fe-2S] ferredoxin + 8 H+ <=> Enzyme N6-(dihydrolipoyl)lysine + [Fe-S] cluster scaffold protein + 2 Hydrogen sulfide + 4 Fe2+ + 2 L-Methionine + 2 5'-Deoxyadenosine + 2 Oxidized [2Fe-2S] ferredoxin (R12423, EC 2.8.1.8). Catalysed by lipoyl synthase: lipA (GJA_5454).
(3) From the substrate of step 1: Octanoyl-[acp] <=> [Glycine cleavage system H]-N6-octanoyl-L-lysine. Octanoyl-[acp] + Glycine cleavage system H <=> [Glycine cleavage system H]-N6-octanoyl-L-lysine + Acyl-carrier protein (R12428, EC 2.3.1.181). Catalysed by lipoyl(octanoyl) transferase: lipB.
(4) [Glycine cleavage system H]-N6-octanoyl-L-lysine <=> Dihydrolipoylprotein. [Glycine cleavage system H]-N6-octanoyl-L-lysine + [Fe-S] cluster scaffold protein carrying a [4Fe-4S]2+ cluster + 2 S-Adenosyl-L-methionine + 2 Reduced [2Fe-2S] ferredoxin + 8 H+ <=> Dihydrolipoylprotein + [Fe-S] cluster scaffold protein + 2 Hydrogen sulfide + 4 Fe2+ + 2 L-Methionine + 2 5'-Deoxyadenosine + 2 Oxidized [2Fe-2S] ferredoxin (R12424, EC 2.8.1.8). Catalysed by lipoyl synthase: lipA.

## Violacein biosynthesis, tryptophan => violacein (module M00808, complete in this genome)
(1) L-Tryptophan <=> IPA imine. L-Tryptophan + Oxygen <=> IPA imine + Hydrogen peroxide (R11119, EC 1.4.3.-). Catalysed by tryptophan oxidase VioA: vioA (GJA_1080).
(2) IPA imine <=> Protodeoxyviolaceinic acid. 2 IPA imine <=> Protodeoxyviolaceinic acid (R11131). Catalysed by violacein biosynthesis protein VioB: vioB (GJA_1081); violacein biosynthesis protein VioE: GJA_1084.
(3) Protodeoxyviolaceinic acid <=> Protoviolaceinic acid. Protodeoxyviolaceinic acid + NADPH + Oxygen + H+ <=> Protoviolaceinic acid + NADP+ + H2O (R11134, EC 1.14.13.217). Catalysed by protodeoxyviolaceinate monooxygenase: vioD (GJA_1083).
(4) Protoviolaceinic acid <=> Violaceinic acid. Protoviolaceinic acid + Oxygen + NADPH + H+ <=> Violaceinic acid + NADP+ + H2O (R11135, EC 1.14.13.224). Catalysed by violacein synthase: vioC (GJA_1082).
(5) Violaceinic acid <=> Violacein. Violaceinic acid + Oxygen <=> Violacein + CO2 + H2O (R11136). Non-enzymatic.

## Guanine ribonucleotide degradation, GMP => Urate (module M00959, complete in this genome)
(1) GMP <=> Guanosine. GMP + H2O <=> Guanosine + Orthophosphate (R01227, EC 3.1.3.5). Catalysed by 5'-nucleotidase: GJA_2150, GJA_4429; 5'/3'-nucleotidase: surE.
(2) Guanosine <=> Guanine. Guanosine + Orthophosphate <=> Guanine + alpha-D-Ribose 1-phosphate (R02147, EC 2.4.2.1). Catalysed by purine-nucleoside phosphorylase: xapA; purine-nucleoside/S-methyl-5'-thioadenosine phosphorylase / adenosine deaminase: yfiH; purine/pyrimidine-nucleoside phosphorylase: GJA_3912.
(3) Guanine <=> Xanthine. Guanine + H2O <=> Xanthine + Ammonia (R01676, EC 3.5.4.3). Catalysed by guanine deaminase: guaD (GJA_4434).
(4) Xanthine <=> Urate. Reaction R02103 (GJA_4214, GJA_4213, xdhA, xdhB, yagT), as in step 7 of module M00958.

## UDP-GalNAcA biosynthesis, UDP-GlcNAc => UDP-GalNAcA (module M01036, complete in this genome)
(1) UDP-N-acetyl-alpha-D-glucosamine <=> UDP-N-acetyl-2-amino-2-deoxy-D-glucuronate. UDP-N-acetyl-alpha-D-glucosamine + 2 NAD+ + H2O <=> UDP-N-acetyl-2-amino-2-deoxy-D-glucuronate + 2 NADH + 2 H+ (R00421, EC 1.1.1.136). Catalysed by UDP-N-acetyl-D-glucosamine/UDP-N-acetyl-D-galactosamine dehydrogenase: GJA_2627.
(2) UDP-N-acetyl-2-amino-2-deoxy-D-glucuronate <=> UDP-N-acetyl-D-galactosaminuronic acid (R08706, EC 5.1.3.45). Catalysed by UDP-N-acetylglucosamine/UDP-N-acetyl-alpha-D-glucosaminouronate 4-epimerase: wbgU (GJA_2626).
(3) From the substrate of step 1: UDP-N-acetyl-alpha-D-glucosamine <=> UDP-N-acetyl-D-galactosamine (R00418, EC 5.1.3.7). Catalysed by UDP-N-acetylglucosamine/UDP-N-acetyl-alpha-D-glucosaminouronate 4-epimerase: wbgU.
(4) UDP-N-acetyl-D-galactosamine <=> UDP-N-acetyl-D-galactosaminuronic acid. UDP-N-acetyl-D-galactosamine + 2 NAD+ + H2O <=> UDP-N-acetyl-D-galactosaminuronic acid + 2 NADH + 2 H+ (R06894, EC 1.1.1.-). Catalysed by UDP-N-acetyl-D-glucosamine/UDP-N-acetyl-D-galactosamine dehydrogenase: GJA_2627.

## UDP-MurNAc biosynthesis, anhMurNAc => UDP-MurNAc (module M00996, complete in this genome)
(1) 1,6-Anhydro-N-acetyl-beta-muramate <=> N-Acetylmuramic acid 6-phosphate. ATP + 1,6-Anhydro-N-acetyl-beta-muramate + H2O <=> ADP + N-Acetylmuramic acid 6-phosphate (R12755, EC 2.7.1.170). Catalysed by anhydro-N-acetylmuramic acid kinase: anmK (GJA_4599).
(2) N-Acetylmuramic acid 6-phosphate <=> N-Acetylmuramate. N-Acetylmuramic acid 6-phosphate + H2O <=> N-Acetylmuramate + Orthophosphate (R11785, EC 3.1.3.105). Catalysed by N-acetyl-D-muramate 6-phosphate phosphatase: GJA_4098.
(3) N-Acetylmuramate <=> N-Acetylmuramic acid alpha-1-phosphate. N-Acetylmuramate + ATP <=> N-Acetylmuramic acid alpha-1-phosphate + ADP (R11024, EC 2.7.1.221). Catalysed by N-acetylmuramate 1-kinase: GJA_372.
(4) N-Acetylmuramic acid alpha-1-phosphate <=> UDP-N-acetylmuramate. N-Acetylmuramic acid alpha-1-phosphate + UTP <=> UDP-N-acetylmuramate + Diphosphate (R11025, EC 2.7.7.99). Catalysed by N-acetyl-alpha-D-muramate 1-phosphate uridylyltransferase: GJA_371.

## Serine biosynthesis, glycerate-3P => serine (module M00020, complete in this genome)
(1) 3-Phospho-D-glycerate <=> 3-Phosphonooxypyruvate. 3-Phospho-D-glycerate + NAD+ <=> 3-Phosphonooxypyruvate + NADH + H+ (R01513, EC 1.1.1.95). Catalysed by D-3-phosphoglycerate dehydrogenase / 2-oxoglutarate reductase: serA (GJA_128).
(2) 3-Phosphonooxypyruvate <=> O-Phospho-L-serine. O-Phospho-L-serine + 2-Oxoglutarate <=> 3-Phosphonooxypyruvate + L-Glutamate (R04173, EC 2.6.1.52). Catalysed by phosphoserine aminotransferase: serC (GJA_4093).
(3) O-Phospho-L-serine <=> L-Serine. O-Phospho-L-serine + H2O <=> L-Serine + Orthophosphate (R00582, EC 3.1.3.3). Catalysed by phosphoserine phosphatase: serB (GJA_2147).

## Phenylalanine biosynthesis, chorismate => phenylpyruvate => phenylalanine (module M00024, complete in this genome)
(1) Chorismate <=> Prephenate (R01715, EC 5.4.99.5). Catalysed by chorismate mutase / prephenate dehydratase: pheA (GJA_4092).
(2) Prephenate <=> Phenylpyruvate. Prephenate <=> Phenylpyruvate + H2O + CO2 (R01373, EC 4.2.1.51). Catalysed by chorismate mutase / prephenate dehydratase: pheA.
(3) Phenylpyruvate <=> L-Phenylalanine. L-Phenylalanine + 2-Oxoglutarate <=> Phenylpyruvate + L-Glutamate (R00694, EC 2.6.1.57, 2.6.1.9). Catalysed by histidinol-phosphate aminotransferase: hisC; aromatic-amino-acid transaminase: tyrB (GJA_3079), GJA_3444.

## Tyrosine biosynthesis, chorismate => HPP => tyrosine (module M00025, complete in this genome)
(1) Chorismate <=> Prephenate. Reaction R01715 (pheA), as in step 1 of module M00024.
(2) Prephenate <=> 3-(4-Hydroxyphenyl)pyruvate. Prephenate + NAD+ <=> 3-(4-Hydroxyphenyl)pyruvate + CO2 + NADH + H+ (R01728, EC 1.3.1.12). Catalysed by prephenate dehydrogenase: GJA_4090.
(3) 3-(4-Hydroxyphenyl)pyruvate <=> L-Tyrosine. L-Tyrosine + 2-Oxoglutarate <=> 3-(4-Hydroxyphenyl)pyruvate + L-Glutamate (R00734, EC 2.6.1.57, 2.6.1.9). Catalysed by histidinol-phosphate aminotransferase: hisC; aromatic-amino-acid transaminase: tyrB, GJA_3444.

## Proline biosynthesis, glutamate => proline (module M00015, complete in this genome)
(1) L-Glutamate <=> L-Glutamyl 5-phosphate. ATP + L-Glutamate <=> ADP + L-Glutamyl 5-phosphate (R00239, EC 2.7.2.11). Catalysed by glutamate 5-kinase: proB (GJA_4365).
(2) L-Glutamyl 5-phosphate <=> L-Glutamate 5-semialdehyde. L-Glutamate 5-semialdehyde + Orthophosphate + NADP+ <=> L-Glutamyl 5-phosphate + NADPH + H+ (R03313, EC 1.2.1.41). Catalysed by glutamate-5-semialdehyde dehydrogenase: proA (GJA_407).
(3) L-Glutamate 5-semialdehyde <=> (S)-1-Pyrroline-5-carboxylate. L-Glutamate 5-semialdehyde <=> (S)-1-Pyrroline-5-carboxylate + H2O (R03314). Non-enzymatic.
(4) (S)-1-Pyrroline-5-carboxylate <=> L-Proline. L-Proline + NADP+ <=> (S)-1-Pyrroline-5-carboxylate + NADPH + H+ (R01251, EC 1.5.1.2). Catalysed by pyrroline-5-carboxylate reductase: proC (GJA_4542).

## UDP-Glc biosynthesis, Glc => UDP-Glc (module M00549, complete in this genome)
(1) alpha-D-Glucose <=> alpha-D-Glucose 6-phosphate. Reaction R01786 (glk), as in step 1 of module M00001.
(2) alpha-D-Glucose 6-phosphate <=> D-Glucose 1-phosphate. D-Glucose 1-phosphate <=> alpha-D-Glucose 6-phosphate (R00959, EC 5.4.2.2). Catalysed by phosphoglucomutase: pgm (GJA_1068); phosphomannomutase / phosphoglucomutase: GJA_788.
(3) D-Glucose 1-phosphate <=> UDP-glucose. UTP + D-Glucose 1-phosphate <=> Diphosphate + UDP-glucose (R00289, EC 2.7.7.9). Catalysed by UTP--glucose-1-phosphate uridylyltransferase: galU (GJA_2812); UTP---glucose-1-phosphate uridylyltransferase: GJA_3983.

## Assimilatory nitrate reduction, nitrate => ammonia (module M00531, complete in this genome)
(1) Nitrate <=> Nitrite. Nitrite + Acceptor + H2O <=> Nitrate + Reduced acceptor (R00798, EC 1.7.99.-). Catalysed by assimilatory nitrate reductase catalytic subunit: GJA_2968.
(2) Nitrite <=> Ammonia. Ammonia + 3 NAD+ + 2 H2O <=> Nitrite + 3 NADH + 3 H+ (R00787, EC 1.7.1.15, 1.7.1.4). Catalysed by nitrite reductase (NADH) large subunit: nirB (GJA_2971); nitrite reductase (NADH) small subunit: nirD (GJA_2970); nitrite reductase [NAD(P)H] small subunit: nasE (GJA_878); nitrite reductase [NAD(P)H] large subunit: GJA_2969. Alternatively: Ammonia + 3 NADP+ + 2 H2O <=> Nitrite + 3 NADPH + 3 H+ (R00789, EC 1.7.1.4). Catalysed by nitrite reductase [NAD(P)H] small subunit: nasE; nitrite reductase [NAD(P)H] large subunit: GJA_2969.

## Phosphatidylethanolamine (PE) biosynthesis, PA => PS => PE (module M00093, complete in this genome)
(1) Phosphatidate <=> CDP-diacylglycerol. CTP + Phosphatidate <=> Diphosphate + CDP-diacylglycerol (R01799, EC 2.7.7.41). Catalysed by phosphatidate cytidylyltransferase: GJA_2796.
(2) CDP-diacylglycerol <=> Phosphatidylserine. CDP-diacylglycerol + L-Serine <=> CMP + Phosphatidylserine (R01800, EC 2.7.8.8). Catalysed by CDP-diacylglycerol---serine O-phosphatidyltransferase: pssA (GJA_243), pssA (GJA_3360).
(3) Phosphatidylserine <=> Phosphatidylethanolamine. Phosphatidylserine <=> Phosphatidylethanolamine + CO2 (R02055, EC 4.1.1.65). Catalysed by phosphatidylserine decarboxylase: psd (GJA_1967), GJA_2501.

## Arginine biosynthesis, ornithine => arginine (module M00844, complete in this genome)
(1) Carbamoyl phosphate + L-Ornithine <=> L-Citrulline. Carbamoyl phosphate + L-Ornithine <=> Orthophosphate + L-Citrulline (R01398, EC 2.1.3.3). Catalysed by ornithine carbamoyltransferase: argF (GJA_3903).
(2) L-Citrulline + L-Aspartate <=> N-(L-Arginino)succinate. ATP + L-Citrulline + L-Aspartate <=> AMP + Diphosphate + N-(L-Arginino)succinate (R01954, EC 6.3.4.5). Catalysed by argininosuccinate synthase: argG (GJA_3904).
(3) N-(L-Arginino)succinate <=> L-Arginine + Fumarate. N-(L-Arginino)succinate <=> Fumarate + L-Arginine (R01086, EC 4.3.2.1). Catalysed by argininosuccinate lyase: argH (GJA_663).

## UDP-QuiNAc biosynthesis, UDP-GlcNAc => UDP-QuiNAc (module M01009, complete in this genome)
(1) UDP-N-acetyl-alpha-D-glucosamine <=> UDP-2-acetamido-4-dehydro-2,6-dideoxyglucose. UDP-N-acetyl-alpha-D-glucosamine <=> UDP-2-acetamido-4-dehydro-2,6-dideoxyglucose + H2O (R10266, EC 4.2.1.135). Catalysed by UDP-N-acetylglucosamine 4,6-dehydratase: GJA_946.
(2) UDP-2-acetamido-4-dehydro-2,6-dideoxyglucose <=> UDP-2-acetamido-2,6-dideoxy-alpha-D-glucose. UDP-2-acetamido-4-dehydro-2,6-dideoxyglucose + NADPH + H+ <=> UDP-2-acetamido-2,6-dideoxy-alpha-D-glucose + NADP+ (R12556, EC 1.1.1.426). Catalysed by UDP-N-acetyl-alpha-D-quinovosamine dehydrogenase: GJA_944. Alternatively: UDP-2-acetamido-4-dehydro-2,6-dideoxyglucose + NADH + H+ <=> UDP-2-acetamido-2,6-dideoxy-alpha-D-glucose + NAD+ (R12760, EC 1.1.1.426). Catalysed by UDP-N-acetyl-alpha-D-quinovosamine dehydrogenase: GJA_944.

## GDP-Man biosynthesis, Fru-6P => GDP-Man (module M01000, complete in this genome)
(1) D-Fructose 6-phosphate <=> D-Mannose 6-phosphate. D-Mannose 6-phosphate <=> D-Fructose 6-phosphate (R00772, EC 5.3.1.8). Catalysed by mannose-1-phosphate guanylyltransferase / mannose-6-phosphate isomerase: GJA_3982.
(2) D-Mannose 6-phosphate <=> D-Mannose 1-phosphate (R01818, EC 5.4.2.8). Catalysed by phosphomannomutase / phosphoglucomutase: GJA_788.
(3) D-Mannose 1-phosphate <=> GDP-mannose. GTP + D-Mannose 1-phosphate <=> Diphosphate + GDP-mannose (R00885, EC 2.7.7.13). Catalysed by mannose-1-phosphate guanylyltransferase / mannose-6-phosphate isomerase: GJA_3982.

## Cysteine biosynthesis, serine => cysteine (module M00021, complete in this genome)
(1) L-Serine <=> O-Acetyl-L-serine. L-Serine + Acetyl-CoA <=> O-Acetyl-L-serine + CoA (R00586, EC 2.3.1.30). Catalysed by serine O-acetyltransferase: GJA_1805, cysE (GJA_3125), GJA_4799.
(2) O-Acetyl-L-serine + Hydrogen sulfide <=> L-Cysteine. O-Acetyl-L-serine + Hydrogen sulfide <=> L-Cysteine + Acetate (R00897, EC 2.5.1.47). Catalysed by cysteine synthase: cysK (GJA_544).

## Glutathione biosynthesis, glutamate => glutathione (module M00118, complete in this genome)
(1) L-Glutamate <=> gamma-L-Glutamyl-L-cysteine. ATP + L-Glutamate + L-Cysteine <=> ADP + Orthophosphate + gamma-L-Glutamyl-L-cysteine (R00894, EC 6.3.2.2). Catalysed by glutamate---cysteine ligase: gshA (GJA_4677), gshA (GJA_5182); glutamate---cysteine ligase / carboxylate-amine ligase: ybdK (GJA_702).
(2) gamma-L-Glutamyl-L-cysteine <=> Glutathione. ATP + gamma-L-Glutamyl-L-cysteine + Glycine <=> ADP + Orthophosphate + Glutathione (R00497, EC 6.3.2.3). Catalysed by glutathione synthase: gshB (GJA_4676).

## Phosphate acetyltransferase-acetate kinase pathway, acetyl-CoA => acetate (module M00579, complete in this genome)
(1) Acetyl-CoA <=> Acetyl phosphate. Acetyl-CoA + Orthophosphate <=> CoA + Acetyl phosphate (R00230, EC 2.3.1.8). Catalysed by phosphate acetyltransferase: GJA_684.
(2) Acetyl phosphate <=> Acetate. ATP + Acetate <=> ADP + Acetyl phosphate (R00315, EC 2.7.2.1). Catalysed by acetate kinase: ackA (GJA_685).

## Proline degradation, proline => glutamate (module M00970, complete in this genome)
(1) L-Proline <=> (S)-1-Pyrroline-5-carboxylate. L-Proline + Quinone <=> (S)-1-Pyrroline-5-carboxylate + Hydroquinone (R01253, EC 1.5.5.2). Catalysed by proline dehydrogenase: GJA_363; RHH-type transcriptional regulator, proline utilization regulon repressor / proline dehydrogenase / delta 1-pyrroline-5-carboxylate dehydrogenase: putA (GJA_5279).
(2) (S)-1-Pyrroline-5-carboxylate <=> L-Glutamate 5-semialdehyde. L-Glutamate 5-semialdehyde <=> (S)-1-Pyrroline-5-carboxylate + H2O (R03314). Non-enzymatic.
(3) L-Glutamate 5-semialdehyde <=> L-Glutamate. L-Glutamate 5-semialdehyde + NADP+ + H2O <=> L-Glutamate + NADPH + H+ (R13148, EC 1.2.1.88). Catalysed by RHH-type transcriptional regulator, proline utilization regulon repressor / proline dehydrogenase / delta 1-pyrroline-5-carboxylate dehydrogenase: putA.

## beta-Oxidation (module M00087, partly present)
(1) Palmitoyl-CoA <=> trans-Hexadec-2-enoyl-CoA. Palmitoyl-CoA + FAD <=> trans-Hexadec-2-enoyl-CoA + FADH2 (R01279, EC 1.3.8.7). Catalysed by acyl-CoA dehydrogenase: GJA_2070, GJA_4012.
(2) trans-Hexadec-2-enoyl-CoA <=> (S)-3-Hydroxyhexadecanoyl-CoA. Reaction R04738. No gene is listed for this step.
(3) (S)-3-Hydroxyhexadecanoyl-CoA <=> 3-Oxopalmitoyl-CoA. (S)-3-Hydroxyhexadecanoyl-CoA + NAD+ <=> 3-Oxopalmitoyl-CoA + NADH + H+ (R04737, EC 1.1.1.35). Catalysed by 3-hydroxyacyl-CoA dehydrogenase: GJA_2426, GJA_4835.
(4) 3-Oxopalmitoyl-CoA <=> Tetradecanoyl-CoA + Acetyl-CoA. Tetradecanoyl-CoA + Acetyl-CoA <=> CoA + 3-Oxopalmitoyl-CoA (R03991, EC 2.3.1.16). Catalysed by acetyl-CoA acyltransferase: GJA_2431, GJA_3575, GJA_4834.
(5) Tetradecanoyl-CoA <=> trans-Tetradec-2-enoyl-CoA. Tetradecanoyl-CoA + FAD <=> trans-Tetradec-2-enoyl-CoA + FADH2 (R03990, EC 1.3.8.7). Catalysed by acyl-CoA dehydrogenase: GJA_2070, GJA_4012.
(6) trans-Tetradec-2-enoyl-CoA <=> (S)-3-Hydroxytetradecanoyl-CoA. Reaction R04740. No gene is listed for this step.
(7) (S)-3-Hydroxytetradecanoyl-CoA <=> 3-Oxotetradecanoyl-CoA. (S)-3-Hydroxytetradecanoyl-CoA + NAD+ <=> 3-Oxotetradecanoyl-CoA + NADH (R04739, EC 1.1.1.35). Catalysed by 3-hydroxyacyl-CoA dehydrogenase: GJA_2426, GJA_4835.
(8) 3-Oxotetradecanoyl-CoA <=> Lauroyl-CoA + Acetyl-CoA. Lauroyl-CoA + Acetyl-CoA <=> CoA + 3-Oxotetradecanoyl-CoA (R03858, EC 2.3.1.16). Catalysed by acetyl-CoA acyltransferase: GJA_2431, GJA_3575, GJA_4834.
(9) Lauroyl-CoA <=> 2-trans-Dodecenoyl-CoA. Lauroyl-CoA + FAD <=> 2-trans-Dodecenoyl-CoA + FADH2 (R03857, EC 1.3.8.7). Catalysed by acyl-CoA dehydrogenase: GJA_2070, GJA_4012.
(10) 2-trans-Dodecenoyl-CoA <=> (S)-3-Hydroxydodecanoyl-CoA. Reaction R04170. No gene is listed for this step.
(11) (S)-3-Hydroxydodecanoyl-CoA <=> 3-Oxododecanoyl-CoA. (S)-3-Hydroxydodecanoyl-CoA + NAD+ <=> 3-Oxododecanoyl-CoA + NADH + H+ (R04741, EC 1.1.1.35). Catalysed by 3-hydroxyacyl-CoA dehydrogenase: GJA_2426, GJA_4835.
(12) 3-Oxododecanoyl-CoA <=> Decanoyl-CoA + Acetyl-CoA. Decanoyl-CoA + Acetyl-CoA <=> CoA + 3-Oxododecanoyl-CoA (R04742, EC 2.3.1.16). Catalysed by acetyl-CoA acyltransferase: GJA_2431, GJA_3575, GJA_4834.
(13) Decanoyl-CoA <=> trans-Dec-2-enoyl-CoA. Decanoyl-CoA + FAD <=> trans-Dec-2-enoyl-CoA + FADH2 (R04754, EC 1.3.8.7). Catalysed by acyl-CoA dehydrogenase: GJA_2070, GJA_4012.
(14) trans-Dec-2-enoyl-CoA <=> (S)-Hydroxydecanoyl-CoA. Reaction R04744. No gene is listed for this step.
(15) (S)-Hydroxydecanoyl-CoA <=> 3-Oxodecanoyl-CoA. (S)-Hydroxydecanoyl-CoA + NAD+ <=> 3-Oxodecanoyl-CoA + NADH + H+ (R04743, EC 1.1.1.35). Catalysed by 3-hydroxyacyl-CoA dehydrogenase: GJA_2426, GJA_4835.
(16) 3-Oxodecanoyl-CoA <=> Octanoyl-CoA + Acetyl-CoA. Octanoyl-CoA + Acetyl-CoA <=> CoA + 3-Oxodecanoyl-CoA (R03778, EC 2.3.1.16). Catalysed by acetyl-CoA acyltransferase: GJA_2431, GJA_3575, GJA_4834.
(17) Octanoyl-CoA <=> trans-Oct-2-enoyl-CoA. Octanoyl-CoA + FAD <=> trans-Oct-2-enoyl-CoA + FADH2 (R03777, EC 1.3.8.7). Catalysed by acyl-CoA dehydrogenase: GJA_2070, GJA_4012.
(18) trans-Oct-2-enoyl-CoA <=> (S)-3-Hydroxyoctanoyl-CoA. Reaction R04746. No gene is listed for this step.
(19) (S)-3-Hydroxyoctanoyl-CoA <=> 3-Oxooctanoyl-CoA. (S)-3-Hydroxyoctanoyl-CoA + NAD+ <=> 3-Oxooctanoyl-CoA + NADH + H+ (R04745, EC 1.1.1.35). Catalysed by 3-hydroxyacyl-CoA dehydrogenase: GJA_2426, GJA_4835.
